Biosynthesis of secondary metabolites - Alloactinosynnema sp. L-07 (part 2 of 3)
KEGG pathway alo01110
Organism: Alloactinosynnema sp. L-07 (Prokaryotes > Bacteria > Actinomycetota > Alloactinosynnema)
Projected from a reference pathway through KEGG orthologs, so not all of it need apply to this organism.

[Phenylalanine biosynthesis, chorismate => phenylpyruvate => phenylalanine (module M00024, partly present)]
(3) Phenylpyruvate <=> L-Phenylalanine. L-Phenylalanine + 2-Oxoglutarate <=> Phenylpyruvate + L-Glutamate (R00694, EC 2.6.1.9). Catalysed by histidinol-phosphate aminotransferase: CRK58835, CRK60941, CRK61828.

[Trehalose biosynthesis, D-glucose-1P => trehalose (module M00565, partly present)]
(1) D-Glucose 1-phosphate <=> ADP-glucose. ATP + D-Glucose 1-phosphate <=> Diphosphate + ADP-glucose (R00948, EC 2.7.7.27). Catalysed by glucose-1-phosphate adenylyltransferase: CRK61710.
(2) ADP-glucose <=> Amylose. Reaction R02421. No gene is listed for this step.
(3) Amylose <=> Starch (R02110, EC 2.4.1.18). Catalysed by 1,4-alpha-glucan branching enzyme: CRK57884, CRK58960; 1,4-alpha-glucan branching enzyme: CRK58935.
(4) Starch <=> Maltodextrin. Starch + n H2O <=> (n+1) Maltodextrin (R11261, EC 3.2.1.68). Catalysed by isoamylase: CRK58944.
(5) Maltodextrin <=> 1-alpha-D-[(1->4)-alpha-D-Glucosyl](n-1)-alpha-D-glucopyranoside. Reaction R01824. No gene is listed for this step.
(6) 1-alpha-D-[(1->4)-alpha-D-Glucosyl](n-1)-alpha-D-glucopyranoside <=> alpha,alpha-Trehalose. Reaction R11256. No gene is listed for this step.

[dTDP-L-Rha biosynthesis, Glc-1P => dTDP-L-Rha (module M00793, partly present)]
(1) D-Glucose 1-phosphate <=> dTDP-glucose. dTTP + D-Glucose 1-phosphate <=> Diphosphate + dTDP-glucose (R02328, EC 2.7.7.24). Catalysed by glucose-1-phosphate thymidylyltransferase: CRK59421, CRK60100.
(2) dTDP-glucose <=> dTDP-4-oxo-6-deoxy-D-glucose. dTDP-glucose <=> dTDP-4-oxo-6-deoxy-D-glucose + H2O (R06513, EC 4.2.1.46). Catalysed by dTDP-glucose 4,6-dehydratase: CRK59747.
(3) dTDP-4-oxo-6-deoxy-D-glucose <=> dTDP-4-dehydro-beta-L-rhamnose. Reaction R06514. No gene is listed for this step.
(4) dTDP-4-dehydro-beta-L-rhamnose <=> dTDP-L-rhamnose. dTDP-L-rhamnose + NADP+ <=> dTDP-4-dehydro-beta-L-rhamnose + NADPH + H+ (R02777, EC 1.1.1.133). Catalysed by dTDP-4-dehydrorhamnose reductase: CRK59746.

[dTDP-L-megosamine biosynthesis (module M00800, partly present)]
(1) dTDP-4-oxo-6-deoxy-D-glucose <=> dTDP-3,4-dioxo-2,6-dideoxy-D-glucose. dTDP-4-oxo-6-deoxy-D-glucose <=> dTDP-3,4-dioxo-2,6-dideoxy-D-glucose + H2O (R05518, EC 4.2.1.159). Catalysed by dTDP-4-dehydro-6-deoxy-alpha-D-glucopyranose 2,3-dehydratase: CRK56087.
(2) dTDP-3,4-dioxo-2,6-dideoxy-D-glucose <=> dTDP-3-amino-2,3,6-trideoxy-4-keto-D-glucose. dTDP-3,4-dioxo-2,6-dideoxy-D-glucose + L-Glutamate <=> dTDP-3-amino-2,3,6-trideoxy-4-keto-D-glucose + 2-Oxoglutarate (R06631, EC 2.6.1.-). Catalysed by dTDP-3-amino-2,3,6-trideoxy-4-keto-D-glucose/dTDP-3-amino-3,4,6-trideoxy-alpha-D-glucose/dTDP-2,6-dideoxy-D-kanosamine transaminase: CRK56086.
(3) dTDP-3-amino-2,3,6-trideoxy-4-keto-D-glucose <=> dTDP-3-N,N-dimethylamino-2,3,6-trideoxy-4-keto-D-glucose. Reaction R11045. No gene is listed for this step.
(4) dTDP-3-N,N-dimethylamino-2,3,6-trideoxy-4-keto-D-glucose <=> dTDP-3-N,N-dimethylamino-4-oxo-2,3,6-trideoxy-L-allose (R11046, EC 5.1.3.-). Catalysed by 5-epimerase: CRK59671.
(5) dTDP-3-N,N-dimethylamino-4-oxo-2,3,6-trideoxy-L-allose <=> dTDP-L-megosamine. Reaction R11047. No gene is listed for this step.

[Ergothioneine biosynthesis, bacteria, histidine => ergothioneine (module M01062, partly present)]
(1) L-Glutamate + L-Cysteine => gamma-L-Glutamyl-L-cysteine. ATP + L-Glutamate + L-Cysteine <=> ADP + Orthophosphate + gamma-L-Glutamyl-L-cysteine (R00894, EC 6.3.2.2). Catalysed by glutamate---cysteine ligase: CRK56187, CRK57355.
(2) New starting compound: L-Histidine => Hercynine. L-Histidine + 3 S-Adenosyl-L-methionine + H+ <=> Hercynine + 3 S-Adenosyl-L-homocysteine (R01169, EC 2.1.1.44). Catalysed by L-histidine Nalpha-methyltransferase: CRK56189.
(3) gamma-L-Glutamyl-L-cysteine + Hercynine => gamma-L-Glutamyl-S-(hercyn-2-yl)-L-cysteine S-oxide. Hercynine + gamma-L-Glutamyl-L-cysteine + Oxygen <=> gamma-L-Glutamyl-S-(hercyn-2-yl)-L-cysteine S-oxide + H2O (R11013, EC 1.14.99.50). Catalysed by gamma-glutamyl hercynylcysteine S-oxide synthase: CRK56188.
(4) gamma-L-Glutamyl-S-(hercyn-2-yl)-L-cysteine S-oxide => S-(Hercyn-2-yl)-L-cysteine S-oxide. Reaction R11021. No gene is listed for this step.
(5) S-(Hercyn-2-yl)-L-cysteine S-oxide => Ergothioneine. Reaction R11023. No gene is listed for this step.

[Zeaxanthin biosynthesis, lycopene => beta-carotene => zeaxanthin (module M01045, partly present)]
(1) Lycopene <=> gamma-Carotene (R05341, EC 5.5.1.19). Catalysed by lycopene beta-cyclase: CRK56378.
(2) gamma-Carotene <=> beta-Carotene (R03824, EC 5.5.1.19). Catalysed by lycopene beta-cyclase: CRK56378.
(3) beta-Carotene <=> beta-Cryptoxanthin. Reaction R07558. No gene is listed for this step.
(4) beta-Cryptoxanthin <=> Zeaxanthin. Reaction R07559. No gene is listed for this step.

[Further reactions]
* Malonyl-CoA <=> 3,5,7,9,11,13,15-Heptaoxo-hexadecanoyl-[acp]. 8 Malonyl-CoA + Acyl-carrier protein <=> 3,5,7,9,11,13,15-Heptaoxo-hexadecanoyl-[acp] + 8 CO2 + 8 CoA (R09258, EC 2.3.1.-). Catalysed by minimal PKS ketosynthase (KS/KS alpha): CRK55091; minimal PKS chain-length factor (CLF/KS beta): CRK55092; minimal PKS acyl carrier protein: CRK55093.
* 3,5,7,9,11,13,15-Heptaoxo-hexadecanoyl-[acp] <=> 7,9,12-Octaketide intermediate 1 (R09259). Catalysed by minimal PKS ketosynthase (KS/KS alpha): CRK55091; minimal PKS chain-length factor (CLF/KS beta): CRK55092; minimal PKS acyl carrier protein: CRK55093.
* Malonamoyl-[acyl-carrier protein] + Malonyl-CoA <=> 18-Carbamoyl-3,5,7,9,11,13,15,17-octaoxooctadecanoyl-[acp]. Malonamoyl-[acyl-carrier protein] + 8 Malonyl-CoA <=> 18-Carbamoyl-3,5,7,9,11,13,15,17-octaoxooctadecanoyl-[acp] + 8 CO2 + 8 CoA (R11516, EC 2.3.1.260). Catalysed by minimal PKS ketosynthase (KS/KS alpha): CRK55091; minimal PKS chain-length factor (CLF/KS beta): CRK55092; minimal PKS acyl carrier protein: CRK55093.
* Malonyl-CoA <=> 3,5,7,9,11,13,15,17,19-Nonaoxo-eicosanoyl-[acp]. 10 Malonyl-CoA + Acyl-carrier protein <=> 3,5,7,9,11,13,15,17,19-Nonaoxo-eicosanoyl-[acp] + 10 CO2 + 10 CoA (R06643, EC 2.3.1.235, 2.3.1.-). Catalysed by minimal PKS ketosynthase (KS/KS alpha): CRK55091; minimal PKS chain-length factor (CLF/KS beta): CRK55092; minimal PKS acyl carrier protein: CRK55093.
* OPC8-CoA <=> trans-2-Enoyl-OPC8-CoA. OPC8-CoA + FAD <=> trans-2-Enoyl-OPC8-CoA + FADH2 (R07888, EC 1.3.3.6). Catalysed by acyl-CoA oxidase: CRK58445.
* 3-Oxo-OPC8-CoA <=> OPC6-CoA. OPC6-CoA + Acetyl-CoA <=> CoA + 3-Oxo-OPC8-CoA (R07891, EC 2.3.1.16). Catalysed by acetyl-CoA acyltransferase: CRK55865, CRK56511.
* OPC6-CoA <=> trans-2-Enoyl-OPC6-CoA. OPC6-CoA + FAD <=> trans-2-Enoyl-OPC6-CoA + FADH2 (R07892, EC 1.3.3.6). Catalysed by acyl-CoA oxidase: CRK58445.
* 3-Oxo-OPC6-CoA <=> OPC4-CoA. OPC4-CoA + Acetyl-CoA <=> CoA + 3-Oxo-OPC6-CoA (R07895, EC 2.3.1.16). Catalysed by acetyl-CoA acyltransferase: CRK55865, CRK56511.
* OPC4-CoA <=> trans-2-Enoyl-OPC4-CoA. OPC4-CoA + FAD <=> trans-2-Enoyl-OPC4-CoA + FADH2 (R07896, EC 1.3.3.6). Catalysed by acyl-CoA oxidase: CRK58445.
* 3-Oxo-OPC4-CoA <=> (+)-7-Isojasmonic acid CoA. (+)-7-Isojasmonic acid CoA + Acetyl-CoA <=> CoA + 3-Oxo-OPC4-CoA (R07899, EC 2.3.1.16). Catalysed by acetyl-CoA acyltransferase: CRK55865, CRK56511.
* gamma-Tocopherol <=> alpha-Tocopherol. S-Adenosyl-L-methionine + gamma-Tocopherol <=> S-Adenosyl-L-homocysteine + alpha-Tocopherol (R07236, EC 2.1.1.95). Catalysed by tocopherol O-methyltransferase: CRK55118.
* delta-Tocopherol <=> beta-Tocopherol. delta-Tocopherol + S-Adenosyl-L-methionine <=> beta-Tocopherol + S-Adenosyl-L-homocysteine (R07504, EC 2.1.1.95). Catalysed by tocopherol O-methyltransferase: CRK55118.
* gamma-Tocotrienol <=> alpha-Tocotrienol. S-Adenosyl-L-methionine + gamma-Tocotrienol <=> S-Adenosyl-L-homocysteine + alpha-Tocotrienol (R10491, EC 2.1.1.95). Catalysed by tocopherol O-methyltransferase: CRK55118.
* delta-Tocotrienol <=> beta-Tocotrienol. S-Adenosyl-L-methionine + delta-Tocotrienol <=> S-Adenosyl-L-homocysteine + beta-Tocotrienol (R10492, EC 2.1.1.95). Catalysed by tocopherol O-methyltransferase: CRK55118.
* Acetyl-CoA <=> Acetoacetyl-CoA. 2 Acetyl-CoA <=> CoA + Acetoacetyl-CoA (R00238, EC 2.3.1.16, 2.3.1.9). Catalysed by acetyl-CoA C-acetyltransferase: CRK55800, CRK55961, CRK57763, CRK57771, CRK57799, CRK58469, CRK58972, CRK59578, CRK59580, CRK59587, CRK60600, CRK61563; acetyl-CoA acyltransferase: CRK55865, CRK56511.
* trans-Anhydromevalonate 5-phosphate <=> Isopentenyl phosphate. trans-Anhydromevalonate 5-phosphate <=> Isopentenyl phosphate + CO2 (R12895, EC 4.1.1.126). Catalysed by flavin prenyltransferase: CRK58160.
* 2-Phosphoglycolate <=> Glycolate. 2-Phosphoglycolate + H2O <=> Glycolate + Orthophosphate (R01334, EC 3.1.3.18). Catalysed by phosphoglycolate phosphatase: CRK55949, CRK58550.
* Glycolate + Oxygen <=> Glyoxylate + Hydrogen peroxide (R00475, EC 1.1.3.15). Catalysed by glycolate dehydrogenase FAD-linked subunit: CRK55610, CRK60496.
* Glyoxylate + L-Glutamate <=> 2-Oxoglutarate + Glycine. Glycine + 2-Oxoglutarate <=> Glyoxylate + L-Glutamate (R00372, EC 2.6.1.44). Catalysed by alanine-glyoxylate transaminase / serine-glyoxylate transaminase / serine-pyruvate transaminase: CRK58092.
* Glycine <=> L-Serine. 5,10-Methylenetetrahydrofolate + Glycine + H2O <=> Tetrahydrofolate + L-Serine (R00945, EC 2.1.2.1). Catalysed by glycine hydroxymethyltransferase: CRK58316, CRK59144, CRK61122.
* L-Serine + Glyoxylate <=> Hydroxypyruvate + Glycine (R00588, EC 2.6.1.45). Catalysed by alanine-glyoxylate transaminase / serine-glyoxylate transaminase / serine-pyruvate transaminase: CRK58092.
* Hydroxypyruvate <=> D-Glycerate. D-Glycerate + NAD+ <=> Hydroxypyruvate + NADH + H+ (R01388, EC 1.1.1.26). Catalysed by glyoxylate reductase: CRK55684.
* Glycine <=> Ammonia. Glycine + Tetrahydrofolate + NAD+ <=> 5,10-Methylenetetrahydrofolate + Ammonia + CO2 + NADH + H+ (R01221, EC 1.4.1.27). Catalysed by glycine cleavage system P protein (glycine dehydrogenase): CRK56178; dihydrolipoyl dehydrogenase: CRK55660, CRK58309; glycine cleavage system T protein (aminomethyltransferase): CRK58318; glycine cleavage system H protein: CRK58317.
* L-Prolyl-[pcp] <=> Pyrrole-2-carbonyl-[pcp]. L-Prolyl-[pcp] + 2 Electron-transferring flavoprotein <=> Pyrrole-2-carbonyl-[pcp] + 2 Reduced electron-transferring flavoprotein (R06747, EC 1.3.8.14). Catalysed by L-prolyl-PCP dehydrogenase: CRK58154, CRK58857, CRK62141.
* 4-Hydroxy-3-polyprenylbenzoate <=> 2-Polyprenylphenol. 2-Polyprenylphenol + CO2 <=> 4-Hydroxy-3-polyprenylbenzoate (R04985, EC 4.1.1.98). Catalysed by flavin prenyltransferase: CRK58160.
* 2-Polyprenyl-6-hydroxyphenol <=> 2-Polyprenyl-6-methoxyphenol. 2-Polyprenyl-6-hydroxyphenol + S-Adenosyl-L-methionine <=> 2-Polyprenyl-6-methoxyphenol + S-Adenosyl-L-homocysteine (R08769, EC 2.1.1.222). Catalysed by 2-polyprenyl-6-hydroxyphenyl methylase / 3-demethylubiquinone-9 3-methyltransferase: CRK55111.
* 2-Methoxy-6-all-trans-polyprenyl-1,4-benzoquinol <=> 5-Methoxy-2-methyl-3-(all-trans-polyprenyl)benzene-1,4-diol. S-Adenosyl-L-methionine + 2-Methoxy-6-all-trans-polyprenyl-1,4-benzoquinol <=> S-Adenosyl-L-homocysteine + 5-Methoxy-2-methyl-3-(all-trans-polyprenyl)benzene-1,4-diol (R09737, EC 2.1.1.201). Catalysed by demethylmenaquinone methyltransferase / 2-methoxy-6-polyprenyl-1,4-benzoquinol methylase: CRK60138.
* 3-Demethylubiquinol <=> Ubiquinol. S-Adenosyl-L-methionine + 3-Demethylubiquinol <=> S-Adenosyl-L-homocysteine + Ubiquinol (R12657, EC 2.1.1.64). Catalysed by 2-polyprenyl-6-hydroxyphenyl methylase / 3-demethylubiquinone-9 3-methyltransferase: CRK55111.
* D-Fructose 6-phosphate <=> D-Mannose 6-phosphate. D-Mannose 6-phosphate <=> D-Fructose 6-phosphate (R00772, EC 5.3.1.8). Catalysed by mannose-6-phosphate isomerase: CRK59719; glucose/mannose-6-phosphate isomerase: CRK56709.
* D-Mannose 6-phosphate <=> D-Mannose 1-phosphate (R01818, EC 5.4.2.8). Catalysed by phosphomannomutase: CRK59722, CRK59817.
* D-Mannose 1-phosphate <=> GDP-mannose. GTP + D-Mannose 1-phosphate <=> Diphosphate + GDP-mannose (R00885, EC 2.7.7.13). Catalysed by mannose-1-phosphate guanylyltransferase: CRK59736.
* Indoleglycerol phosphate <=> Indole. Indoleglycerol phosphate <=> Indole + D-Glyceraldehyde 3-phosphate (R02340, EC 4.2.1.20). Catalysed by tryptophan synthase alpha chain: CRK58152, CRK58798, CRK62139; tryptophan synthase beta chain: CRK58799; tryptophan synthase beta chain: CRK57994, CRK58156, CRK58855.
* L-Methionine <=> S-Adenosyl-L-methionine. Orthophosphate + Diphosphate + S-Adenosyl-L-methionine <=> ATP + L-Methionine + H2O (R00177, EC 2.5.1.6). Catalysed by S-adenosylmethionine synthetase: CRK58055, CRK62144.
* L-4-Hydroxyphenylglycine + L-Arginine + L-Serine <=> Nocardicin G. 5 ATP + 3 L-4-Hydroxyphenylglycine + L-Arginine + L-Serine + H2O <=> 5 AMP + 5 Diphosphate + Nocardicin G + L-4-Hydroxyphenylglycyl-L-arginine (R10880). Catalysed by MbtH protein: CRK56683, CRK56724, CRK56737, CRK57301, CRK58145, CRK58228.
* O-Phospho-L-serine <=> N-[(2S)-2-Amino-2-carboxyethyl]-L-glutamate. O-Phospho-L-serine + L-Glutamate <=> N-[(2S)-2-Amino-2-carboxyethyl]-L-glutamate + Orthophosphate (R11705, EC 2.5.1.140). Catalysed by N-(2-amino-2-carboxyethyl)-L-glutamate synthase: CRK56740, CRK57302.
* (S)-Hemiketal <=> (S)-DNPA. (S)-Hemiketal <=> (S)-DNPA + H2O (R09308, EC 4.2.1.-). Catalysed by dehydratase: CRK55529.
* dTDP-3-methyl-4-oxo-2,6-dideoxy-D-glucose <=> dTDP-3-methyl-4-oxo-2,6-dideoxy-L-allose (R08934, EC 5.1.3.-). Catalysed by 5-epimerase: CRK59671.
* dTDP-4-oxo-2,6-dideoxy-D-allose <=> dTDP-4-oxo-2,6-dideoxy-L-mannose (R06433, EC 5.1.3.-). Catalysed by 5-epimerase: CRK59671.
* 2-Hydroxy-5-methyl-1-naphthoate <=> 2,7-Dihydroxy-5-methyl-1-naphthoate. 2-Hydroxy-5-methyl-1-naphthoate + 2 Reduced ferredoxin + 2 H+ + Oxygen <=> 2,7-Dihydroxy-5-methyl-1-naphthoate + 2 Oxidized ferredoxin + H2O (R10796, EC 1.14.15.31). Catalysed by 2-hydroxy-5-methyl-1-naphthoate 7-hydroxylase: CRK59466.
* 3-Hydroxy-6,7,8-trimethoxy-2-naphthoate <=> 3-Hydroxy-7,8-dimethoxy-6-isopropoxy-2-naphthoate (R11389). Catalysed by radical SAM C-methyltransferase: CRK61978.
* dTDP-3-oxo-4,6-dideoxy-D-glucose <=> dTDP-3-amino-3,4,6-trideoxy-D-glucose. dTDP-3-oxo-4,6-dideoxy-D-glucose + L-Glutamate <=> dTDP-3-amino-3,4,6-trideoxy-D-glucose + 2-Oxoglutarate (R06426, EC 2.6.1.106). Catalysed by dTDP-3-amino-2,3,6-trideoxy-4-keto-D-glucose/dTDP-3-amino-3,4,6-trideoxy-alpha-D-glucose/dTDP-2,6-dideoxy-D-kanosamine transaminase: CRK56086.
* dTDP-3-oxo-2,6-dideoxy-D-glucose <=> dTDP-2,6-dideoxy-D-kanosamine (R08928). Catalysed by dTDP-3-amino-2,3,6-trideoxy-4-keto-D-glucose/dTDP-3-amino-3,4,6-trideoxy-alpha-D-glucose/dTDP-2,6-dideoxy-D-kanosamine transaminase: CRK56086.
* delta-Carotene <=> alpha-Carotene (R06962, EC 5.5.1.19). Catalysed by lycopene beta-cyclase: CRK56378.
* (R)-2-Aza-beta-tyrosyl-[pcp] <=> (R)-2-Aza-3-chloro-beta-tyrosyl-[pcp]. (R)-2-Aza-beta-tyrosyl-[pcp] + FADH2 + Cl- + Oxygen + H+ <=> (R)-2-Aza-3-chloro-beta-tyrosyl-[pcp] + FAD + 2 H2O (R11393, EC 1.14.19.-). Catalysed by flavin reductase: CRK57496.
* Fe-coproporphyrin III <=> Heme. Fe-coproporphyrin III + 2 Hydrogen peroxide <=> Heme + 2 CO2 + 4 H2O (R11522, EC 1.3.98.5). Catalysed by hydrogen peroxide-dependent heme synthase: CRK55877.
* L-Arogenate <=> L-Phenylalanine. L-Arogenate <=> L-Phenylalanine + H2O + CO2 (R00691, EC 4.2.1.51). Catalysed by prephenate dehydratase: CRK60853.
* O-Acetyl-L-serine + Hydrogen sulfide <=> L-Cysteine. O-Acetyl-L-serine + Hydrogen sulfide <=> L-Cysteine + Acetate (R00897, EC 2.5.1.47). Catalysed by cysteine synthase: CRK60174.
* Cadaverine => N-Hydroxycadaverine. Cadaverine + FADH2 + Oxygen <=> N-Hydroxycadaverine + FAD + H2O (R13598, EC 1.14.13.-). Catalysed by putrescine/cadaverine/1,3-diaminopropane N-hydroxylase: CRK55946.
* trans,trans-Farnesyl diphosphate <=> di-trans,poly-cis-Undecaprenyl diphosphate. trans,trans-Farnesyl diphosphate + 8 Isopentenyl diphosphate <=> di-trans,poly-cis-Undecaprenyl diphosphate + 8 Diphosphate (R06447, EC 2.5.1.31). Catalysed by undecaprenyl diphosphate synthase: CRK55558.
* trans,trans-Farnesyl diphosphate <=> (1E,4S,5E,7R)-Germacra-1(10),5-dien-11-ol. trans,trans-Farnesyl diphosphate + H2O <=> (1E,4S,5E,7R)-Germacra-1(10),5-dien-11-ol + Diphosphate (R07647, EC 4.2.3.22). Catalysed by germacradienol/geosmin synthase: CRK56063.
* (1E,4S,5E,7R)-Germacra-1(10),5-dien-11-ol <=> Geosmin. (1E,4S,5E,7R)-Germacra-1(10),5-dien-11-ol + H2O <=> Geosmin + Acetone (R09487, EC 4.1.99.16). Catalysed by germacradienol/geosmin synthase: CRK56063.
* Acyl-carrier protein + Malonyl-CoA <=> Malonyl-[acyl-carrier protein]. Malonyl-CoA + Acyl-carrier protein <=> CoA + Malonyl-[acyl-carrier protein] (R01626, EC 2.3.1.39). Catalysed by [acyl-carrier-protein] S-malonyltransferase: CRK55638.
* Ultra-long-chain mono-unsaturated trans-2-enoyl-[acyl-carrier protein] <=> Ultra-long-chain mono-unsaturated acyl-[acyl-carrier protein]. Ultra-long-chain mono-unsaturated acyl-[acyl-carrier protein] + NAD+ <=> Ultra-long-chain mono-unsaturated trans-2-enoyl-[acyl-carrier protein] + NADH + H+ (R13269, EC 1.3.1.118). Catalysed by meromycolic acid enoyl-[acyl-carrier protein] reductase: CRK56220.
* Ultra-long-chain di-unsaturated trans-2-enoyl-[acyl-carrier protein] <=> Ultra-long-chain di-unsaturated acyl-[acyl-carrier protein]. Ultra-long-chain di-unsaturated acyl-[acyl-carrier protein] + NAD+ <=> Ultra-long-chain di-unsaturated trans-2-enoyl-[acyl-carrier protein] + NADH + H+ (R13273, EC 1.3.1.118). Catalysed by meromycolic acid enoyl-[acyl-carrier protein] reductase: CRK56220.
* Propanoyl-CoA + Malonyl-CoA <=> 3,5,7,9,11,13,15,17,19-Nonaoxo-henicosanoyl-[acp]. Propanoyl-CoA + 9 Malonyl-CoA + Acyl-carrier protein <=> 3,5,7,9,11,13,15,17,19-Nonaoxo-henicosanoyl-[acp] + 9 CO2 + 9 CoA (R06644, EC 2.3.1.-). Catalysed by minimal PKS ketosynthase (KS/KS alpha): CRK55091; minimal PKS chain-length factor (CLF/KS beta): CRK55092; minimal PKS acyl carrier protein: CRK55093.
* Acetyl-CoA <=> Malonyl-CoA. ATP + Acetyl-CoA + HCO3- <=> ADP + Orthophosphate + Malonyl-CoA (R00742, EC 6.4.1.2). Catalysed by acetyl-CoA carboxylase, biotin carboxylase subunit: CRK55102; acetyl-CoA carboxylase biotin carboxyl carrier protein: CRK59684; acetyl-CoA/propionyl-CoA/long-chain acyl-CoA carboxylase, biotin carboxylase, biotin carboxyl carrier protein: CRK59801; acetyl-CoA/propionyl-CoA carboxylase carboxyl transferase subunit: CRK55634.
* Acetaldehyde <=> Acetate. Acetaldehyde + NAD+ + H2O <=> Acetate + NADH + H+ (R00710, EC 1.2.1.3). Catalysed by aldehyde dehydrogenase (NAD+): CRK55372, CRK59560, CRK59835.
* Acetate <=> Acetyl-CoA. ATP + Acetate + CoA <=> AMP + Diphosphate + Acetyl-CoA (R00235, EC 6.2.1.1). Catalysed by acetyl-CoA synthetase: CRK57270, CRK61064.
* Propanoyl-CoA + Acetyl-CoA <=> 2-Methylacetoacetyl-CoA. Propanoyl-CoA + Acetyl-CoA <=> CoA + 2-Methylacetoacetyl-CoA (R00927, EC 2.3.1.16). Catalysed by acetyl-CoA acyltransferase: CRK55865, CRK56511.
* cis-beta-D-Glucosyl-2-hydroxycinnamate <=> cis-2-Hydroxycinnamate. cis-beta-D-Glucosyl-2-hydroxycinnamate + H2O <=> cis-2-Hydroxycinnamate + D-Glucose (R04998, EC 3.2.1.21). Catalysed by beta-glucosidase: CRK57952, CRK58815.
* Malonyl-CoA <=> 3-Hydroxyhexadeca-4,6,8,10,12,14-hexaenoyl-[acp]. 8 Malonyl-CoA + 7 NADPH + 7 H+ + Acyl-carrier protein <=> 3-Hydroxyhexadeca-4,6,8,10,12,14-hexaenoyl-[acp] + 8 CoA + 8 CO2 + 6 H2O + 7 NADP+ (R11435). Catalysed by enediyne polyketide synthase: CRK57498.
* 3-Hydroxyhexadeca-4,6,8,10,12,14-hexaenoyl-[acp] <=> 1,3,5,7,9,11,13-Pentadecaheptaene. 3-Hydroxyhexadeca-4,6,8,10,12,14-hexaenoyl-[acp] <=> 1,3,5,7,9,11,13-Pentadecaheptaene + CO2 + Acyl-carrier protein (R11436). Catalysed by enediyne core biosynthesis thioesterase: CRK57497, CRK62024.
* Malonyl-CoA <=> Dodecanoyl-[acyl-carrier protein]. Malonyl-CoA + Acetyl-CoA <=> Dodecanoyl-[acyl-carrier protein] (R11671). Catalysed by 3-oxoacyl-[acyl-carrier protein] reductase: CRK55088, CRK55096, CRK57340, CRK57773, CRK59818, CRK60599, CRK60886, CRK62128; [acyl-carrier-protein] S-malonyltransferase: CRK55638.
* Phosphoenolpyruvate + Glycerone <=> Pyruvate + Glycerone phosphate (R01012, EC 2.7.1.121). Catalysed by phosphoenolpyruvate---glycerone phosphotransferase subunit DhaK: CRK59003.
* 3-(O-Geranylgeranyl)-sn-glycerol 1-phosphate <=> 2,3-Bis-(O-geranylgeranyl)-sn-glycerol 1-phosphate. Geranylgeranyl diphosphate + 3-(O-Geranylgeranyl)-sn-glycerol 1-phosphate <=> Diphosphate + 2,3-Bis-(O-geranylgeranyl)-sn-glycerol 1-phosphate (R04520, EC 2.5.1.42). Catalysed by geranylgeranylglycerol-phosphate geranylgeranyltransferase: CRK61972.
* Pyruvate <=> Phosphoenolpyruvate. ATP + Pyruvate + H2O <=> AMP + Phosphoenolpyruvate + Orthophosphate (R00199, EC 2.7.9.2). Catalysed by pyruvate, water dikinase: CRK56542, CRK56585, CRK56586.
* Pyruvate <=> Phosphoenolpyruvate. ATP + Pyruvate <=> ADP + Phosphoenolpyruvate (R00200, EC 2.7.1.40). Catalysed by pyruvate kinase: CRK58784.
* Pyruvate <=> Acetyl-CoA. Pyruvate + CoA + NAD+ <=> Acetyl-CoA + CO2 + NADH + H+ (R00209, EC 1.2.1.104). Catalysed by pyruvate dehydrogenase E1 component: CRK55641; dihydrolipoyl dehydrogenase: CRK55660, CRK58309; pyruvate dehydrogenase E2 component (dihydrolipoyllysine-residue acetyltransferase): CRK55659.
* Pyruvate <=> Acetyl-CoA. 2 Reduced ferredoxin + Acetyl-CoA + CO2 + 2 H+ <=> 2 Oxidized ferredoxin + Pyruvate + CoA (R01196, EC 1.2.7.11). Catalysed by 2-oxoglutarate/2-oxoacid ferredoxin oxidoreductase subunit alpha: CRK60108; 2-oxoglutarate/2-oxoacid ferredoxin oxidoreductase subunit beta: CRK60109.
* Oxaloacetate <=> Phosphoenolpyruvate. GTP + Oxaloacetate <=> GDP + Phosphoenolpyruvate + CO2 (R00431, EC 4.1.1.32). Catalysed by phosphoenolpyruvate carboxykinase (GTP): CRK60611.
* Oxaloacetate <=> Phosphoenolpyruvate. ITP + Oxaloacetate <=> IDP + Phosphoenolpyruvate + CO2 (R00726, EC 4.1.1.32). Catalysed by phosphoenolpyruvate carboxykinase (GTP): CRK60611.
* 4-Coumarate <=> 4-Hydroxystyrene. 4-Coumarate <=> 4-Hydroxystyrene + CO2 (R02952, EC 4.1.1.102). Catalysed by flavin prenyltransferase: CRK58160.
* Sinapyl alcohol <=> Syringyl lignin (R03919, EC 1.11.1.21). Catalysed by catalase-peroxidase: CRK56523.
* Dopamine <=> 3,4-Dihydroxyphenylacetaldehyde. Dopamine + H2O + Oxygen <=> 3,4-Dihydroxyphenylacetaldehyde + Ammonia + Hydrogen peroxide (R04300, EC 1.4.3.21, 1.4.3.4). Catalysed by monoamine oxidase: CRK58329; primary-amine oxidase: CRK57855.
* L-Tyrosine <=> 3,4-Dihydroxy-L-phenylalanine. L-Tyrosine + Oxygen <=> 3,4-Dihydroxy-L-phenylalanine + H2O (R00731, EC 1.14.18.1). Catalysed by tyrosinase: CRK59534.
* L-Tyrosine <=> 3-(4-Hydroxyphenyl)pyruvate. L-Tyrosine + 2-Oxoglutarate <=> 3-(4-Hydroxyphenyl)pyruvate + L-Glutamate (R00734, EC 2.6.1.9). Catalysed by histidinol-phosphate aminotransferase: CRK58835, CRK60941, CRK61828.
* Tyramine <=> Dopamine. Tyramine + Oxygen + NADH + H+ <=> Dopamine + NAD+ + H2O (R02383, EC 1.14.18.1). Catalysed by tyrosinase: CRK59534.
* Coniferyl alcohol <=> Guaiacyl lignin (R02596, EC 1.11.1.21). Catalysed by catalase-peroxidase: CRK56523.
* 4-Coumaryl alcohol <=> p-Hydroxyphenyl lignin (R04007, EC 1.11.1.21). Catalysed by catalase-peroxidase: CRK56523.
* all-trans-Neurosporene <=> beta-Zeacarotene (R04801, EC 5.5.1.19). Catalysed by lycopene beta-cyclase: CRK56378.
* Isopentenyl diphosphate + Geranyl diphosphate <=> 2-cis,6-trans-Farnesyl diphosphate. Geranyl diphosphate + Isopentenyl diphosphate <=> 2-cis,6-trans-Farnesyl diphosphate + Diphosphate (R08528, EC 2.5.1.68). Catalysed by short-chain Z-isoprenyl diphosphate synthase: CRK61594.
* Dimethylallyl diphosphate <=> tRNA containing 6-isopentenyladenosine. Dimethylallyl diphosphate + tRNA adenine <=> Diphosphate + tRNA containing 6-isopentenyladenosine (R01122, EC 2.5.1.75). Catalysed by tRNA dimethylallyltransferase: CRK55763.
* N6-(Delta2-Isopentenyl)-adenine <=> Adenine. N6-(Delta2-Isopentenyl)-adenine + H2O + Acceptor <=> Adenine + 3-Methyl-2-butenal + Reduced acceptor (R05708, EC 1.5.99.12). Catalysed by cytokinin dehydrogenase: CRK58648.
* Dimethylallyl diphosphate <=> 1-Hydroxy-2-methyl-2-butenyl 4-diphosphate. Dimethylallyl diphosphate + 2 Oxidized ferredoxin + H2O <=> 1-Hydroxy-2-methyl-2-butenyl 4-diphosphate + 2 Reduced ferredoxin + 2 H+ (R08210, EC 1.17.7.4). Catalysed by 4-hydroxy-3-methylbut-2-en-1-yl diphosphate reductase: CRK59485, CRK61621.
* (1R,6R)-1,4,5,5a,6,9-Hexahydrophenazine-1,6-dicarboxylate <=> (1R,10aS)-1,4,10,10a-Tetrahydrophenazine-1,6-dicarboxylate. (1R,6R)-1,4,5,5a,6,9-Hexahydrophenazine-1,6-dicarboxylate + Oxygen <=> (1R,10aS)-1,4,10,10a-Tetrahydrophenazine-1,6-dicarboxylate + Hydrogen peroxide (R11489, EC 1.10.3.16). Catalysed by dihydrophenazinedicarboxylate synthase: CRK58743.
* (1R,10aS)-1,4,10,10a-Tetrahydrophenazine-1,6-dicarboxylate <=> (5aS)-5,5a-Dihydrophenazine-1,6-dicarboxylate. (1R,10aS)-1,4,10,10a-Tetrahydrophenazine-1,6-dicarboxylate + Oxygen <=> (5aS)-5,5a-Dihydrophenazine-1,6-dicarboxylate + Hydrogen peroxide (R11490, EC 1.10.3.16). Catalysed by dihydrophenazinedicarboxylate synthase: CRK58743.
* Diacetyl <=> (S)-Acetoin. Diacetyl + NADH + H+ <=> (S)-Acetoin + NAD+ (R09078, EC 1.1.1.304). Catalysed by meso-butanediol dehydrogenase / (S,S)-butanediol dehydrogenase / diacetyl reductase: CRK57834.
* 2-Oxoglutarate <=> Succinyl-CoA. 2 Reduced ferredoxin + Succinyl-CoA + CO2 + 2 H+ <=> 2 Oxidized ferredoxin + 2-Oxoglutarate + CoA (R01197, EC 1.2.7.11, 1.2.7.3). Catalysed by 2-oxoglutarate/2-oxoacid ferredoxin oxidoreductase subunit alpha: CRK60108; 2-oxoglutarate/2-oxoacid ferredoxin oxidoreductase subunit beta: CRK60109.
* 2-Oxoglutarate <=> Succinyl-CoA. 2-Oxoglutarate + CoA + NAD+ <=> Succinyl-CoA + CO2 + NADH + H+ (R08549, EC 1.2.1.105). Catalysed by dihydrolipoyl dehydrogenase: CRK55660, CRK58309; multifunctional 2-oxoglutarate metabolism enzyme: CRK59650.
* L-Glutamate <=> 2-Oxoglutarate. 2 L-Glutamate + NADP+ <=> L-Glutamine + 2-Oxoglutarate + NADPH + H+ (R00114, EC 1.4.1.13). Catalysed by glutamate synthase (NADPH) large chain: CRK58293, CRK58794; glutamate synthase (NADPH) small chain: CRK58294, CRK58793.
* L-Glutamate <=> L-Glutamyl 5-phosphate. ATP + L-Glutamate <=> ADP + L-Glutamyl 5-phosphate (R00239, EC 2.7.2.11). Catalysed by glutamate 5-kinase: CRK55485.
* L-Glutamate <=> N-Acetyl-L-glutamate. Acetyl-CoA + L-Glutamate <=> CoA + N-Acetyl-L-glutamate (R00259, EC 2.3.1.1). Catalysed by amino-acid N-acetyltransferase: CRK58471; glutamate N-acetyltransferase / amino-acid N-acetyltransferase: CRK58030; N-acetylglutamate synthase: CRK61675.
* N-Acetyl-L-glutamate <=> N-Acetyl-L-glutamate 5-phosphate. ATP + N-Acetyl-L-glutamate <=> ADP + N-Acetyl-L-glutamate 5-phosphate (R02649, EC 2.7.2.8). Catalysed by acetylglutamate kinase: CRK58029.
* L-Glutamate + L-Aspartate 4-semialdehyde <=> 2-Oxoglutarate + L-2,4-Diaminobutanoate (R06977, EC 2.6.1.76). Catalysed by diaminobutyrate-2-oxoglutarate transaminase: CRK57299, CRK61226.
* Links L-2,4-Diaminobutanoate and 1,3-Diaminopropane. L-2,4-Diaminobutanoate <=> 1,3-Diaminopropane + CO2 (R07650, EC 4.1.1.86). Catalysed by L-2,4-diaminobutyrate decarboxylase: CRK55945, CRK57863.
* Uroporphyrinogen I <=> Coproporphyrinogen I. Uroporphyrinogen I <=> Coproporphyrinogen I + 4 CO2 (R04972, EC 4.1.1.37). Catalysed by uroporphyrinogen decarboxylase: CRK55875.
* Coproporphyrinogen III <=> Coproporphyrin III. Coproporphyrinogen III + 3 Oxygen <=> Coproporphyrin III + 3 Hydrogen peroxide (R04178, EC 1.3.3.15). Catalysed by protoporphyrinogen/coproporphyrinogen III oxidase: CRK55876, CRK59489.
* Protoporphyrin <=> Magnesium protoporphyrin. ATP + Protoporphyrin + Magnesium cation + H2O <=> ADP + Orthophosphate + Magnesium protoporphyrin + 2 H+ (R03877, EC 6.6.1.1). Catalysed by magnesium chelatase subunit D: CRK57404; magnesium chelatase subunit I: CRK56227.
* Heme <=> Heme O. Heme + H2O + trans,trans-Farnesyl diphosphate <=> Heme O + Diphosphate (R07411, EC 2.5.1.141). Catalysed by heme o synthase: CRK56335.
* Heme <=> Biliverdin. Heme + 6 Reduced ferredoxin + 3 Oxygen + 6 H+ <=> Biliverdin + Fe2+ + CO + 6 Oxidized ferredoxin + 3 H2O (R11579, EC 1.14.15.20). Catalysed by heme oxygenase (biliverdin-producing, ferredoxin): CRK57436.
* 3-Phospho-D-glycerate <=> 3-Phospho-D-glyceroyl phosphate. ATP + 3-Phospho-D-glycerate <=> ADP + 3-Phospho-D-glyceroyl phosphate (R01512, EC 2.7.2.3). Catalysed by phosphoglycerate kinase: CRK56320.
* 3-Phospho-D-glycerate <=> 3-Phosphonooxypyruvate. 3-Phospho-D-glycerate + NAD+ <=> 3-Phosphonooxypyruvate + NADH + H+ (R01513, EC 1.1.1.95). Catalysed by D-3-phosphoglycerate dehydrogenase / 2-oxoglutarate reductase: CRK58880.
* L-Serine <=> Pyruvate. L-Serine <=> Pyruvate + Ammonia (R00220, EC 4.3.1.17, 4.3.1.19). Catalysed by L-serine dehydratase: CRK58315; threonine dehydratase: CRK58905.
* L-Serine <=> O-Phospho-L-serine. O-Phospho-L-serine + H2O <=> L-Serine + Orthophosphate (R00582, EC 3.1.3.3). Catalysed by phosphoserine phosphatase: CRK62164.
* O-Phospho-L-serine <=> 3-Phosphonooxypyruvate. O-Phospho-L-serine + 2-Oxoglutarate <=> 3-Phosphonooxypyruvate + L-Glutamate (R04173, EC 2.6.1.52). Catalysed by phosphoserine aminotransferase: CRK61329.
* L-Serine <=> L-Cysteine. L-Serine + Hydrogen sulfide <=> L-Cysteine + H2O (R00891, EC 4.2.1.22). Catalysed by cystathionine beta-synthase: CRK61565.
* L-Serine <=> L-Cystathionine. L-Serine + L-Homocysteine <=> L-Cystathionine + H2O (R01290, EC 4.2.1.22). Catalysed by cystathionine beta-synthase: CRK61565.
* L-Cystathionine <=> L-Cysteine. L-Cystathionine + H2O <=> L-Cysteine + Ammonia + 2-Oxobutanoate (R01001, EC 4.4.1.1). Catalysed by cystathionine gamma-lyase: CRK58726.
* L-Homocysteine <=> L-Methionine. 5-Methyltetrahydrofolate + L-Homocysteine <=> Tetrahydrofolate + L-Methionine (R00946, EC 2.1.1.13). Catalysed by 5-methyltetrahydrofolate--homocysteine methyltransferase: CRK56406, CRK56656.
* 2-(2'-Methylthio)ethylmalic acid <=> 3-(2'-Methylthio)ethylmalic acid (R08620, EC 4.2.1.170). Catalysed by 3-isopropylmalate/(R)-2-methylmalate dehydratase large subunit: CRK58734.
* 2-Oxo-5-methylthiopentanoic acid <=> Homomethionine. 2-Oxo-5-methylthiopentanoic acid + L-Amino acid <=> Homomethionine + 2-Oxo acid (R08622, EC 2.6.1.-). Catalysed by branched-chain amino acid aminotransferase: CRK55664, CRK56749, CRK57281.
* D-Glycerate <=> 2-Phospho-D-glycerate. D-Glycerate + ATP <=> 2-Phospho-D-glycerate + ADP (R08572, EC 2.7.1.165). Catalysed by glycerate 2-kinase: CRK55673.
* 2-Phospho-D-glycerate <=> Phosphoenolpyruvate. 2-Phospho-D-glycerate <=> Phosphoenolpyruvate + H2O (R00658, EC 4.2.1.11). Catalysed by enolase 1/2/3: CRK61524.
* 2-Phospho-D-glycerate <=> 3-Phospho-D-glycerate (R01518, EC 5.4.2.11). Catalysed by 2,3-bisphosphoglycerate-dependent phosphoglycerate mutase: CRK60228; 2,3-bisphosphoglycerate-dependent phosphoglycerate mutase: CRK59523.
* Ammonia <=> L-Glutamine. L-Glutamine + H2O <=> L-Glutamate + Ammonia (R00256, EC 3.5.1.2, 6.3.5.5). Catalysed by glutaminase: CRK59539; carbamoyl-phosphate synthase large subunit: CRK58062; carbamoyl-phosphate synthase small subunit: CRK58063; phosphoribosylformylglycinamidine synthase subunit PurQ / glutaminase: CRK60446.
* Acarbose <=> Acarbose 7IV-phosphate. ATP + Acarbose <=> ADP + Acarbose 7IV-phosphate (R11184, EC 2.7.1.187). Catalysed by acarbose 7IV-phosphotransferase: CRK60158.
* L-Proline <=> (S)-1-Pyrroline-5-carboxylate. L-Proline + NAD+ <=> (S)-1-Pyrroline-5-carboxylate + NADH + H+ (R01248, EC 1.5.1.2). Catalysed by pyrroline-5-carboxylate reductase: CRK60218.
* L-Proline <=> (S)-1-Pyrroline-5-carboxylate. L-Proline + NADP+ <=> (S)-1-Pyrroline-5-carboxylate + NADPH + H+ (R01251, EC 1.5.1.2). Catalysed by pyrroline-5-carboxylate reductase: CRK60218.
* L-Proline <=> (S)-1-Pyrroline-5-carboxylate. L-Proline + Quinone <=> (S)-1-Pyrroline-5-carboxylate + Hydroquinone (R01253, EC 1.5.5.2). Catalysed by proline dehydrogenase: CRK60222.
* ATP + Glycerol <=> ADP + sn-Glycerol 3-phosphate (R00847, EC 2.7.1.30). Catalysed by glycerol kinase: CRK59786.
* Links sn-Glycerol 3-phosphate and Glycerol. sn-Glycerol 3-phosphate + H2O <=> Glycerol + Orthophosphate (R00841, EC 3.1.3.21). Catalysed by glycerol-1-phosphatase: CRK58018.
